Porphyrin and chlorophyll metabolism in Paucilactobacillus hokkaidonensis JCM 18461
Subsystem of Lactobacillus hokkaidonensis LOOC260 (Tjmoutinho/Lactobacillus), a genome-scale metabolic model of Paucilactobacillus hokkaidonensis JCM 18461. It holds 16 reactions and 2 genes.
The model file names no subsystems; reactions are grouped by the subsystem or pathway that their identifiers have in BiGG, VMH, KEGG or MetaCyc, so a group may be only a fragment of its pathway.

- ATP + L-Glutamate + tRNA-Glu => PPi + AMP + H+ + L-Glutamyl-tRNA-Glu in the cytosol. L-Glutamate:tRNA(Glu) ligase (AMP-forming) (EC 6.1.1.17, 6.1.1.24), encoded by 1193095_._6_._peg_._438.
- 2 H2O + 4 fe3 => O2 + 4 H+ + 4 Fe2+ in the cytosol. Fe(II):oxygen oxidoreductase (EC 1.16.3.1), no gene assigned.
- Sirohydrochlorin + Fe2+ => 2 H+ + Siroheme in the cytosol. S-Adenosyl-L-methionine:uroporphyrin-III C-methyltransferase (EC 4.99.1.4), no gene assigned.
- ATP + H+ + Cobinamide => Triphosphate + Adenosyl cobinamide in the cytosol. ATP:cobinamide Cobeta-adenosyltransferase (EC 2.5.1.17), no gene assigned.
- ATP + Adenosyl cobinamide <=> ADP + H+ + Adenosyl cobinamide phosphate in the cytosol. Adenosyl cobinamide kinase (EC 2.7.1.156), encoded by 1193095_._6_._peg_._1970.
- GTP + Adenosyl cobinamide <=> GDP + H+ + Adenosyl cobinamide phosphate in the cytosol. rxn04413 (EC 2.7.1.156), encoded by 1193095_._6_._peg_._1970.
- GTP + Adenosyl cobinamide phosphate => PPi + H+ + Adenosylcobinamide-GDP in the cytosol. Adenosyl cobinamide phosphate guanyltransferase (EC 2.7.7.62), no gene assigned.
- alpha-Ribazole + Adenosylcobinamide-GDP => H+ + GMP + Calomide in the cytosol. Adenosylcobalamin 5'-phosphate synthase (EC 2.7.8.26), no gene assigned.
- Nicotinate ribonucleotide + Dimethylbenzimidazole => H+ + Niacin + alpha-Ribazole 5'-phosphate in the cytosol. Nicotinate-nucleotide:dimethylbenzimidazole phospho-D-ribosyltransferase (EC 2.4.2.21), no gene assigned.
- H2O + alpha-Ribazole 5'-phosphate => Phosphate + alpha-Ribazole in the cytosol. alpha-ribazole 5-phosphate phosphatase (EC 3.1.3.73), no gene assigned.
- Heme + 2 H+ => Protoporphyrin + Fe2+ in the cytosol. protoheme ferro-lyase (protoporphyrin-forming) (EC 4.99.1.1), no gene assigned.
- 6 H2O + 2 Protoporphyrin => 3 O2 + 2 ProtoporphyrinogenIX in the cytosol. Protoporphyrinogen-IX:oxygen oxidoreductase (EC 1.3.3.4), no gene assigned.
- 2 H2O + 2 CO2 + ProtoporphyrinogenIX => O2 + 2 H+ + CoproporphyrinogenIII in the cytosol. Coproporphyrinogen:oxygen oxidoreductase(decarboxylating) (EC 1.3.3.3), no gene assigned.
- 4 CO2 + CoproporphyrinogenIII => 4 H+ + UroporphyrinogenIII in the cytosol. Uroporphyrinogen-III carboxy-lyase (EC 4.1.1.37), no gene assigned.
- 2 S-Adenosyl-L-methionine + UroporphyrinogenIII => 2 S-Adenosyl-homocysteine + H+ + Precorrin 2 in the cytosol. S-Adenosyl-L-methionine:uroporphyrin-III C-methyltransferase (EC 2.1.1.107), no gene assigned.
- NAD + Precorrin 2 => NADH + 2 H+ + Sirohydrochlorin in the cytosol. S-Adenosyl-L-methionine:uroporphyrin-III C-methyltransferase (EC 1.3.1.76), no gene assigned.

Genes: 1193095_._6_._peg_._438, 1193095_._6_._peg_._1970